A KEGG organism pathway
Organism: Jatrophihabitans cynanchi (Prokaryotes > Bacteria > Actinomycetota > Jatrophihabitans)
Derived from the reference map by orthology, which does not show that the pathway is active here.
Only part of this genome's gene assignments is listed here. (part 1 of 2)

Reaction sequence 1:
1. beta-D-Glucose 6-phosphate <=> D-Glucono-1,5-lactone 6-phosphate. beta-D-Glucose 6-phosphate + NADP+ <=> D-Glucono-1,5-lactone 6-phosphate + NADPH + H+ (R02736, EC 1.1.1.363, 1.1.1.49). Catalysed by glucose-6-phosphate 1-dehydrogenase: zwf (M6B22_00285), M6B22_20620. Alternatively: beta-D-Glucose 6-phosphate + NAD+ <=> D-Glucono-1,5-lactone 6-phosphate + NADH + H+ (R10907, EC 1.1.1.363). Catalysed by glucose-6-phosphate 1-dehydrogenase: zwf, M6B22_20620.
2. D-Glucono-1,5-lactone 6-phosphate <=> 6-Phospho-D-gluconate. D-Glucono-1,5-lactone 6-phosphate + H2O <=> 6-Phospho-D-gluconate (R02035, EC 3.1.1.31). Catalysed by 6-phosphogluconolactonase: pgl (M6B22_00295); 6-phosphogluconolactonase: M6B22_06730.
3. 6-Phospho-D-gluconate <=> D-Ribulose 5-phosphate. 6-Phospho-D-gluconate + NADP+ <=> D-Ribulose 5-phosphate + CO2 + NADPH + H+ (R01528, EC 1.1.1.44). Catalysed by 6-phosphogluconate dehydrogenase: gndA (M6B22_07650), gnd (M6B22_07675). Alternatively: 6-Phospho-D-gluconate + NAD+ <=> D-Ribulose 5-phosphate + CO2 + NADH + H+ (R10221, EC 1.1.1.343). Catalysed by 6-phosphogluconate dehydrogenase: gndA, gnd.
4. D-Ribulose 5-phosphate <=> D-Xylulose 5-phosphate (R01529, EC 5.1.3.1). Catalysed by ribulose-phosphate 3-epimerase: rpe (M6B22_20830).
5. From the product of step 3: D-Ribulose 5-phosphate <=> D-Ribose 5-phosphate. D-Ribose 5-phosphate <=> D-Ribulose 5-phosphate (R01056, EC 5.3.1.6). Catalysed by ribose 5-phosphate isomerase B: M6B22_05000.
6. D-Ribose 5-phosphate + D-Xylulose 5-phosphate <=> Sedoheptulose 7-phosphate + D-Glyceraldehyde 3-phosphate. Sedoheptulose 7-phosphate + D-Glyceraldehyde 3-phosphate <=> D-Ribose 5-phosphate + D-Xylulose 5-phosphate (R01641, EC 2.2.1.1). Catalysed by transketolase: tkt (M6B22_00275).
7. Sedoheptulose 7-phosphate + D-Glyceraldehyde 3-phosphate <=> D-Erythrose 4-phosphate + D-Fructose 6-phosphate (R08575, EC 2.2.1.2). Catalysed by transaldolase: tal (M6B22_00280), M6B22_15965.
8. D-Erythrose 4-phosphate + D-Xylulose 5-phosphate <=> D-Fructose 6-phosphate + D-Glyceraldehyde 3-phosphate. D-Fructose 6-phosphate + D-Glyceraldehyde 3-phosphate <=> D-Erythrose 4-phosphate + D-Xylulose 5-phosphate (R01067, EC 2.2.1.1). Catalysed by transketolase: tkt.
9. D-Fructose 6-phosphate <=> alpha-D-Glucose 6-phosphate. alpha-D-Glucose 6-phosphate <=> D-Fructose 6-phosphate (R13199, EC 5.3.1.9). Catalysed by glucose-6-phosphate isomerase: pgi (M6B22_07680).
10. alpha-D-Glucose 6-phosphate <=> beta-D-Glucose 6-phosphate (R02739, EC 5.3.1.9). Catalysed by glucose-6-phosphate isomerase: pgi.

Reaction sequence 2:
1. beta-D-Glucose 6-phosphate <=> D-Glucono-1,5-lactone 6-phosphate. Reaction R02736 (zwf, M6B22_20620), as in step 1 of reaction sequence 1.
2. D-Glucono-1,5-lactone 6-phosphate <=> 6-Phospho-D-gluconate. Reaction R02035 (pgl, M6B22_06730), as in step 2 of reaction sequence 1.
3. 6-Phospho-D-gluconate <=> 2-Dehydro-3-deoxy-6-phospho-D-gluconate. 6-Phospho-D-gluconate <=> 2-Dehydro-3-deoxy-6-phospho-D-gluconate + H2O (R02036, EC 4.2.1.12). Catalysed by phosphogluconate dehydratase: edd (M6B22_01760).
4. 2-Dehydro-3-deoxy-6-phospho-D-gluconate <=> D-Glyceraldehyde 3-phosphate + Pyruvate (R05605, EC 4.1.2.14). Catalysed by 2-dehydro-3-deoxyphosphogluconate aldolase / (4S)-4-hydroxy-2-oxoglutarate aldolase: eda (M6B22_01755), M6B22_08450.

Reaction sequence 3:
1. Phosphoenolpyruvate + CO2 <=> Oxaloacetate. Orthophosphate + Oxaloacetate <=> H2O + Phosphoenolpyruvate + CO2 (R00345, EC 4.1.1.31). Catalysed by phosphoenolpyruvate carboxylase: ppc (M6B22_15305).
2. Oxaloacetate <=> (S)-Malate. (S)-Malate + NAD+ <=> Oxaloacetate + NADH + H+ (R00342, EC 1.1.1.37). Catalysed by malate dehydrogenase: M6B22_08305.

Reaction sequence 4 (genes listed for only part of it):
1. Acetyl-CoA <=> Pyruvate. 2 Reduced ferredoxin + Acetyl-CoA + CO2 + 2 H+ <=> 2 Oxidized ferredoxin + Pyruvate + CoA (R01196, EC 1.2.7.1, 1.2.7.11). Catalysed by pyruvate ferredoxin oxidoreductase alpha subunit: M6B22_02595; pyruvate ferredoxin oxidoreductase beta subunit: M6B22_02590; pyruvate ferredoxin oxidoreductase gamma subunit: M6B22_02600; 2-oxoglutarate/2-oxoacid ferredoxin oxidoreductase subunit alpha: M6B22_09870, M6B22_17575; 2-oxoglutarate/2-oxoacid ferredoxin oxidoreductase subunit beta: M6B22_09875, M6B22_17580.
2. Pyruvate <=> Phosphoenolpyruvate. ATP + Pyruvate + H2O <=> AMP + Phosphoenolpyruvate + Orthophosphate (R00199, EC 2.7.9.2). Catalysed by pyruvate, water dikinase: ppsA (M6B22_02510). Alternatively: ATP + Pyruvate + Orthophosphate <=> AMP + Phosphoenolpyruvate + Diphosphate (R00206, EC 2.7.9.1). Catalysed by pyruvate, orthophosphate dikinase: ppdK (M6B22_18155).
3. Phosphoenolpyruvate <=> Oxaloacetate. Reaction R00345 (ppc), as in step 1 of reaction sequence 3.
4. Oxaloacetate <=> (S)-Malate. Reaction R00342 (M6B22_08305), as in step 2 of reaction sequence 3.
5. (S)-Malate <=> Fumarate. (S)-Malate <=> Fumarate + H2O (R01082, EC 4.2.1.2). Catalysed by fumarate hydratase, class II: M6B22_16085.
6. Fumarate <=> Succinate. Quinone + Succinate <=> Hydroquinone + Fumarate (R02164, EC 1.3.5.1). Catalysed by succinate dehydrogenase flavoprotein subunit: sdhA (M6B22_08240), M6B22_09160; succinate dehydrogenase iron-sulfur subunit: M6B22_08245, M6B22_09165; succinate dehydrogenase cytochrome b subunit: sdhC (M6B22_08230); succinate dehydrogenase membrane anchor subunit: sdhD (M6B22_08235).
7. Succinate <=> Succinyl-CoA. ATP + Succinate + CoA <=> ADP + Orthophosphate + Succinyl-CoA (R00405, EC 6.2.1.5). Catalysed by succinyl-CoA synthetase alpha subunit: sucD (M6B22_08350); succinyl-CoA synthetase beta subunit: sucC (M6B22_08355).
8. Succinyl-CoA <=> 2-Oxoglutarate. 2 Reduced ferredoxin + Succinyl-CoA + CO2 + 2 H+ <=> 2 Oxidized ferredoxin + 2-Oxoglutarate + CoA (R01197, EC 1.2.7.11, 1.2.7.3). Catalysed by 2-oxoglutarate/2-oxoacid ferredoxin oxidoreductase subunit alpha: M6B22_09870, M6B22_17575; 2-oxoglutarate/2-oxoacid ferredoxin oxidoreductase subunit beta: M6B22_09875, M6B22_17580; 2-oxoglutarate ferredoxin oxidoreductase subunit delta: M6B22_17590; 2-oxoglutarate ferredoxin oxidoreductase subunit gamma: M6B22_17570.
9. 2-Oxoglutarate <=> Isocitrate. Isocitrate + NADP+ <=> 2-Oxoglutarate + CO2 + NADPH + H+ (R00267, EC 1.1.1.42). Catalysed by isocitrate dehydrogenase: M6B22_08295.
10. Isocitrate <=> cis-Aconitate. Isocitrate <=> cis-Aconitate + H2O (R01900, EC 4.2.1.3). Catalysed by aconitate hydratase A / 2-methylisocitrate dehydratase: M6B22_00125, M6B22_14980.
11. cis-Aconitate <=> Citrate. Citrate <=> cis-Aconitate + H2O (R01325, EC 4.2.1.3). Catalysed by aconitate hydratase A / 2-methylisocitrate dehydratase: M6B22_00125, M6B22_14980.
12. Citrate <=> (3S)-Citryl-CoA. Reaction R01322.
13. (3S)-Citryl-CoA <=> Oxaloacetate + Acetyl-CoA. Reaction R00354.

Reaction sequence 5 (genes listed for only part of it):
1. CO2 + D-Ribulose 1,5-bisphosphate <=> 3-Phospho-D-glycerate. Reaction R00024.
2. 3-Phospho-D-glycerate <=> 3-Phospho-D-glyceroyl phosphate. ATP + 3-Phospho-D-glycerate <=> ADP + 3-Phospho-D-glyceroyl phosphate (R01512, EC 2.7.2.3). Catalysed by phosphoglycerate kinase: M6B22_00330.
3. 3-Phospho-D-glyceroyl phosphate <=> D-Glyceraldehyde 3-phosphate. D-Glyceraldehyde 3-phosphate + Orthophosphate + NAD+ <=> 3-Phospho-D-glyceroyl phosphate + NADH + H+ (R01061, EC 1.2.1.12). Catalysed by glyceraldehyde 3-phosphate dehydrogenase (phosphorylating): gap (M6B22_00335), gap (M6B22_02625).
4. D-Glyceraldehyde 3-phosphate <=> Glycerone phosphate (R01015, EC 5.3.1.1). Catalysed by triosephosphate isomerase (TIM): tpiA (M6B22_00325).
5. D-Glyceraldehyde 3-phosphate + Glycerone phosphate <=> D-Fructose 1,6-bisphosphate. D-Fructose 1,6-bisphosphate <=> Glycerone phosphate + D-Glyceraldehyde 3-phosphate (R01068, EC 4.1.2.13). Catalysed by fructose-bisphosphate aldolase, class II: M6B22_05465, fbaA (M6B22_12995); fructose-bisphosphate aldolase, class I: M6B22_15795.
6. D-Fructose 1,6-bisphosphate <=> D-Fructose 6-phosphate. D-Fructose 1,6-bisphosphate + H2O <=> D-Fructose 6-phosphate + Orthophosphate (R00762, EC 3.1.3.11). Catalysed by fructose-1,6-bisphosphatase II: glpX (M6B22_16095).
7. D-Fructose 6-phosphate + D-Glyceraldehyde 3-phosphate <=> D-Erythrose 4-phosphate + D-Xylulose 5-phosphate. Reaction R01067 (tkt), as in step 8 of reaction sequence 1.
8. D-Erythrose 4-phosphate + Glycerone phosphate <=> Sedoheptulose 1,7-bisphosphate. Sedoheptulose 1,7-bisphosphate <=> Glycerone phosphate + D-Erythrose 4-phosphate (R01829, EC 4.1.2.13). Catalysed by fructose-bisphosphate aldolase, class II: M6B22_05465, fbaA; fructose-bisphosphate aldolase, class I: M6B22_15795.
9. From the product of step 7: D-Erythrose 4-phosphate + D-Fructose 6-phosphate <=> Sedoheptulose 7-phosphate + D-Glyceraldehyde 3-phosphate. Reaction R08575 (tal, M6B22_15965), as in step 7 of reaction sequence 1.
10. From the product of step 8: Sedoheptulose 1,7-bisphosphate <=> Sedoheptulose 7-phosphate. Reaction R01845.
11. Sedoheptulose 7-phosphate + D-Glyceraldehyde 3-phosphate <=> D-Ribose 5-phosphate + D-Xylulose 5-phosphate. Reaction R01641 (tkt), as in step 6 of reaction sequence 1.
12. D-Ribose 5-phosphate <=> D-Ribulose 5-phosphate. Reaction R01056 (M6B22_05000), as in step 5 of reaction sequence 1.
13. From the product of step 11: D-Xylulose 5-phosphate <=> D-Ribulose 5-phosphate. Reaction R01529 (rpe), as in step 4 of reaction sequence 1.
14. D-Ribulose 5-phosphate <=> D-Ribulose 1,5-bisphosphate. Reaction R01523.

Reaction sequence 6 (genes listed for only part of it):
1. Catechol <=> 2-Hydroxymuconate semialdehyde. Reaction R00816.
2. 2-Hydroxymuconate semialdehyde <=> 2-Hydroxymuconate. 2-Hydroxymuconate semialdehyde + NAD+ + H2O <=> 2-Hydroxymuconate + NADH + H+ (R02762, EC 1.2.1.85). Catalysed by aminomuconate-semialdehyde/2-hydroxymuconate-6-semialdehyde dehydrogenase: M6B22_15190.
3. 2-Hydroxymuconate <=> gamma-Oxalocrotonate (R03966, EC 5.3.2.6). Catalysed by 4-oxalocrotonate tautomerase: M6B22_14675.
4. gamma-Oxalocrotonate <=> 2-Hydroxy-2,4-pentadienoate. gamma-Oxalocrotonate <=> 2-Hydroxy-2,4-pentadienoate + CO2 (R02602, EC 4.1.1.77). Catalysed by 2-oxo-3-hexenedioate decarboxylase: M6B22_02780.
5. 2-Hydroxy-2,4-pentadienoate <=> 4-Hydroxy-2-oxopentanoate. 2-Hydroxy-2,4-pentadienoate + H2O <=> 4-Hydroxy-2-oxopentanoate (R02601, EC 4.2.1.80). Catalysed by 2-keto-4-pentenoate hydratase: M6B22_02765.
6. 4-Hydroxy-2-oxopentanoate <=> Pyruvate + Acetaldehyde. Acetaldehyde + Pyruvate <=> 4-Hydroxy-2-oxopentanoate (R00750, EC 4.1.3.39). Catalysed by 4-hydroxy 2-oxovalerate aldolase: dmpG (M6B22_02775).
7. Acetaldehyde <=> Acetyl-CoA. Acetaldehyde + CoA + NAD+ <=> Acetyl-CoA + NADH + H+ (R00228, EC 1.2.1.10). Catalysed by acetaldehyde dehydrogenase: M6B22_02770.
8. New starting compound: 4-Methylcatechol <=> 2-Hydroxy-5-methyl-cis,cis-muconic semialdehyde. Reaction R05295.
9. 2-Hydroxy-5-methyl-cis,cis-muconic semialdehyde <=> 2-Hydroxy-5-methyl-cis,cis-muconate. 2-Hydroxy-5-methyl-cis,cis-muconic semialdehyde + NAD+ + H2O <=> 2-Hydroxy-5-methyl-cis,cis-muconate + NADH + H+ (R05353, EC 1.2.1.85). Catalysed by aminomuconate-semialdehyde/2-hydroxymuconate-6-semialdehyde dehydrogenase: M6B22_15190.
10. 2-Hydroxy-5-methyl-cis,cis-muconate <=> 2-Oxo-5-methyl-cis-muconate (R05389, EC 5.3.2.6). Catalysed by 4-oxalocrotonate tautomerase: M6B22_14675.
11. 2-Oxo-5-methyl-cis-muconate <=> 2-Hydroxy-cis-hex-2,4-dienoate. 2-Oxo-5-methyl-cis-muconate <=> 2-Hydroxy-cis-hex-2,4-dienoate + CO2 (R05374, EC 4.1.1.77). Catalysed by 2-oxo-3-hexenedioate decarboxylase: M6B22_02780.
12. 2-Hydroxy-cis-hex-2,4-dienoate <=> 4-Hydroxy-2-oxohexanoic acid. Reaction R05864.
13. 4-Hydroxy-2-oxohexanoic acid <=> Pyruvate + Propanal. Reaction R05298.
14. Propanal <=> Propanoyl-CoA. Reaction R09097.

Reaction sequence 7 (genes listed for only part of it):
1. Phenylacetic acid <=> Phenylacetyl-CoA. ATP + Phenylacetic acid + CoA <=> AMP + Diphosphate + Phenylacetyl-CoA (R02539, EC 6.2.1.30). Catalysed by phenylacetate-CoA ligase: paaF (M6B22_15790).
2. Phenylacetyl-CoA <=> 2-(1,2-Epoxy-1,2-dihydrophenyl)acetyl-CoA. Phenylacetyl-CoA + Oxygen + NADPH + H+ <=> 2-(1,2-Epoxy-1,2-dihydrophenyl)acetyl-CoA + H2O + NADP+ (R09838, EC 1.14.13.149). Catalysed by ring-1,2-phenylacetyl-CoA epoxidase subunit PaaA: paaA (M6B22_15765); ring-1,2-phenylacetyl-CoA epoxidase subunit PaaB: paaB (M6B22_15770); ring-1,2-phenylacetyl-CoA epoxidase subunit PaaC: paaC (M6B22_15775); ring-1,2-phenylacetyl-CoA epoxidase subunit PaaD: paaJ (M6B22_15780); ring-1,2-phenylacetyl-CoA epoxidase subunit PaaE: paaK (M6B22_15785).
3. 2-(1,2-Epoxy-1,2-dihydrophenyl)acetyl-CoA <=> 2-Oxepin-2(3H)-ylideneacetyl-CoA (R09837, EC 5.3.3.18). Catalysed by 2-(1,2-epoxy-1,2-dihydrophenyl)acetyl-CoA isomerase: M6B22_16280, M6B22_17315.
4. 2-Oxepin-2(3H)-ylideneacetyl-CoA <=> 3-Oxo-5,6-dehydrosuberyl-CoA semialdehyde. 2-Oxepin-2(3H)-ylideneacetyl-CoA + H2O <=> 3-Oxo-5,6-dehydrosuberyl-CoA semialdehyde (R09836, EC 3.3.2.12). Catalysed by oxepin-CoA hydrolase / 3-oxo-5,6-dehydrosuberyl-CoA semialdehyde dehydrogenase: paaZ (M6B22_15760).
5. 3-Oxo-5,6-dehydrosuberyl-CoA semialdehyde <=> 3-Oxo-5,6-dehydrosuberyl-CoA. 3-Oxo-5,6-dehydrosuberyl-CoA semialdehyde + NADP+ + H2O <=> 3-Oxo-5,6-dehydrosuberyl-CoA + NADPH + H+ (R09820, EC 1.2.1.91). Catalysed by oxepin-CoA hydrolase / 3-oxo-5,6-dehydrosuberyl-CoA semialdehyde dehydrogenase: paaZ.
6. 3-Oxo-5,6-dehydrosuberyl-CoA <=> 5-Carboxy-2-pentenoyl-CoA. 3-Oxo-5,6-dehydrosuberyl-CoA + CoA <=> 5-Carboxy-2-pentenoyl-CoA + Acetyl-CoA (R09839, EC 2.3.1.223). Catalysed by 2-(1,2-epoxy-1,2-dihydrophenyl)acetyl-CoA isomerase: M6B22_16280, M6B22_17315.
7. 5-Carboxy-2-pentenoyl-CoA <=> (3S)-3-Hydroxyadipyl-CoA. 5-Carboxy-2-pentenoyl-CoA + H2O <=> (3S)-3-Hydroxyadipyl-CoA (R06942, EC 4.2.1.17). Catalysed by enoyl-CoA hydratase: M6B22_03960, M6B22_16265; 3-hydroxyacyl-CoA dehydrogenase / enoyl-CoA hydratase / 3-hydroxybutyryl-CoA epimerase: M6B22_03430.
8. (3S)-3-Hydroxyadipyl-CoA <=> 3-Oxoadipyl-CoA. (3S)-3-Hydroxyadipyl-CoA + NAD+ <=> 3-Oxoadipyl-CoA + NADH + H+ (R06941, EC 1.1.1.157, 1.1.1.35). Catalysed by 3-hydroxybutyryl-CoA dehydrogenase: M6B22_06380, M6B22_06385, M6B22_19780; 3-hydroxyacyl-CoA dehydrogenase / enoyl-CoA hydratase / 3-hydroxybutyryl-CoA epimerase: M6B22_03430.
9. 3-Oxoadipyl-CoA <=> Succinyl-CoA. Reaction R00829.

Reaction sequence 8 (genes listed for only part of it):
1. L-Lysine <=> 5-Aminopentanamide. Reaction R00449.
2. 5-Aminopentanamide <=> 5-Aminopentanoate. Reaction R02273.
3. 5-Aminopentanoate <=> 5-Oxopentanoate. 5-Aminopentanoate + 2-Oxoglutarate <=> 5-Oxopentanoate + L-Glutamate (R02274, EC 2.6.1.48). Catalysed by 4-aminobutyrate aminotransferase / (S)-3-amino-2-methylpropionate transaminase / 5-aminovalerate transaminase: gabT (M6B22_09540), gabT (M6B22_10905).
4. 5-Oxopentanoate <=> Glutarate. 5-Oxopentanoate + NAD+ + H2O <=> Glutarate + NADH + H+ (R02401, EC 1.2.1.20). Catalysed by succinate-semialdehyde dehydrogenase / glutarate-semialdehyde dehydrogenase: M6B22_03550, M6B22_09700, M6B22_11575.
5. Glutarate + 2-Oxoglutarate <=> (S)-2-Hydroxyglutarate + Succinate. Reaction R12216.
6. (S)-2-Hydroxyglutarate <=> 2-Oxoglutarate. (S)-2-Hydroxyglutarate + Quinone <=> 2-Oxoglutarate + Hydroquinone (R12217, EC 1.1.5.13). Catalysed by (S)-2-hydroxyglutarate dehydrogenase: lhgO (M6B22_06695).
7. From the product of step 4: Glutarate <=> Glutaryl-CoA. Glutarate + Succinyl-CoA <=> Glutaryl-CoA + Succinate (R13035, EC 2.8.3.-). Catalysed by glutaryl-CoA transferase: M6B22_17310.
8. Glutaryl-CoA <=> Crotonoyl-CoA. Glutaryl-CoA + Electron-transferring flavoprotein <=> Crotonoyl-CoA + Reduced electron-transferring flavoprotein + CO2 (R02488, EC 1.3.8.6). Catalysed by glutaryl-CoA dehydrogenase: M6B22_09555, M6B22_11310, M6B22_19835.
9. Crotonoyl-CoA <=> (S)-3-Hydroxybutanoyl-CoA. (S)-3-Hydroxybutanoyl-CoA <=> Crotonoyl-CoA + H2O (R03026, EC 4.2.1.17). Catalysed by enoyl-CoA hydratase: M6B22_03960, M6B22_16265; 3-hydroxyacyl-CoA dehydrogenase / enoyl-CoA hydratase / 3-hydroxybutyryl-CoA epimerase: M6B22_03430.
10. (S)-3-Hydroxybutanoyl-CoA <=> Acetoacetyl-CoA. (S)-3-Hydroxybutanoyl-CoA + NAD+ <=> Acetoacetyl-CoA + NADH + H+ (R01975, EC 1.1.1.35). Catalysed by 3-hydroxyacyl-CoA dehydrogenase / enoyl-CoA hydratase / 3-hydroxybutyryl-CoA epimerase: M6B22_03430.
11. Acetoacetyl-CoA <=> Acetyl-CoA. 2 Acetyl-CoA <=> CoA + Acetoacetyl-CoA (R00238, EC 2.3.1.9). Catalysed by acetyl-CoA C-acetyltransferase: M6B22_03425, M6B22_11770, M6B22_15570, M6B22_17340, M6B22_17350, M6B22_17760, M6B22_19800, M6B22_21215.

Reaction sequence 9 (genes listed for only part of it):
1. Glycine <=> L-Serine. 5,10-Methylenetetrahydrofolate + Glycine + H2O <=> Tetrahydrofolate + L-Serine (R00945, EC 2.1.2.1). Catalysed by glycine hydroxymethyltransferase: M6B22_07620.
2. L-Serine <=> Hydroxypyruvate. Reaction R00588.
3. Hydroxypyruvate <=> D-Glycerate. D-Glycerate + NAD+ <=> Hydroxypyruvate + NADH + H+ (R01388, EC 1.1.1.26, 1.1.1.29). Catalysed by glyoxylate reductase: M6B22_09585; glycerate dehydrogenase: M6B22_05850.
4. D-Glycerate <=> 2-Phospho-D-glycerate. D-Glycerate + ATP <=> 2-Phospho-D-glycerate + ADP (R08572, EC 2.7.1.165). Catalysed by glycerate 2-kinase: M6B22_18870.
5. 2-Phospho-D-glycerate <=> Phosphoenolpyruvate. 2-Phospho-D-glycerate <=> Phosphoenolpyruvate + H2O (R00658, EC 4.2.1.11). Catalysed by enolase 1/2/3: eno (M6B22_15445).
6. Phosphoenolpyruvate <=> Oxaloacetate. Reaction R00345 (ppc), as in step 1 of reaction sequence 3.
7. Oxaloacetate <=> (S)-Malate. Reaction R00342 (M6B22_08305), as in step 2 of reaction sequence 3.
8. (S)-Malate <=> L-Malyl-CoA. Reaction R01256.
9. L-Malyl-CoA <=> Glyoxylate. L-Malyl-CoA <=> Acetyl-CoA + Glyoxylate (R00473, EC 4.1.3.24). Catalysed by malyl-CoA/(S)-citramalyl-CoA lyase: M6B22_02735.
10. Glyoxylate <=> Glycine. Reaction R00588.

Reaction sequence 10:
1. 5-Amino-6-(1-D-ribitylamino)uracil <=> 5-Amino-5-(4-hydroxybenzyl)-6-(D-ribitylimino)-5,6-dihydrouracil. 5-Amino-6-(1-D-ribitylamino)uracil + L-Tyrosine + S-Adenosyl-L-methionine <=> 5-Amino-5-(4-hydroxybenzyl)-6-(D-ribitylimino)-5,6-dihydrouracil + Iminoglycine + L-Methionine + 5'-Deoxyadenosine (R12161, EC 2.5.1.147). Catalysed by FO synthase: M6B22_08540.
2. 5-Amino-5-(4-hydroxybenzyl)-6-(D-ribitylimino)-5,6-dihydrouracil <=> 7,8-Didemethyl-8-hydroxy-5-deazariboflavin. 5-Amino-5-(4-hydroxybenzyl)-6-(D-ribitylimino)-5,6-dihydrouracil + S-Adenosyl-L-methionine <=> 7,8-Didemethyl-8-hydroxy-5-deazariboflavin + Ammonia + L-Methionine + 5'-Deoxyadenosine (R12162, EC 4.3.1.32). Catalysed by FO synthase: M6B22_08540.
3. New starting compound: (2S)-2-Phospholactate <=> (2S)-Lactyl-2-diphospho-5'-guanosine. (2S)-2-Phospholactate + GTP <=> (2S)-Lactyl-2-diphospho-5'-guanosine + Diphosphate (R09397, EC 2.7.7.68). Catalysed by 2-phospho-L-lactate/phosphoenolpyruvate guanylyltransferase: cofC (M6B22_03505).
4. (2S)-Lactyl-2-diphospho-5'-guanosine + 7,8-Didemethyl-8-hydroxy-5-deazariboflavin <=> Coenzyme F420-0. 7,8-Didemethyl-8-hydroxy-5-deazariboflavin + (2S)-Lactyl-2-diphospho-5'-guanosine <=> Coenzyme F420-0 + GMP (R09398, EC 2.7.8.28). Catalysed by LPPG:FO 2-phospho-L-lactate transferase: cofD (M6B22_07535).
5. Coenzyme F420-0 <=> Coenzyme F420-1. Coenzyme F420-0 + GTP + L-Glutamate <=> Coenzyme F420-1 + GDP + Orthophosphate (R09399, EC 6.3.2.31). Catalysed by dehydro coenzyme F420 reductase / coenzyme F420-0:L-glutamate ligase / coenzyme F420-1:gamma-L-glutamate ligase: M6B22_07540.
6. Coenzyme F420-1 <=> Coenzyme F420. Coenzyme F420-1 + GTP + L-Glutamate <=> Coenzyme F420 + GDP + Orthophosphate (R09400, EC 6.3.2.34). Catalysed by dehydro coenzyme F420 reductase / coenzyme F420-0:L-glutamate ligase / coenzyme F420-1:gamma-L-glutamate ligase: M6B22_07540.

Reaction sequence 11 (genes listed for only part of it):
1. p-Xylene <=> 4-Methylbenzyl alcohol. Reaction R05288.
2. 4-Methylbenzyl alcohol <=> p-Tolualdehyde. 4-Methylbenzyl alcohol + NAD+ <=> p-Tolualdehyde + NADH + H+ (R05282, EC 1.1.1.90). Catalysed by aryl-alcohol dehydrogenase: M6B22_10205.
3. p-Tolualdehyde <=> Toluate. p-Tolualdehyde + NADP+ + H2O <=> Toluate + NADPH + H+ (R05289, EC 1.2.1.28). Catalysed by benzaldehyde dehydrogenase (NAD): M6B22_19350.
4. New starting compound: o-Xylene <=> 2-Methylbenzyl alcohol. Reaction R05442.
5. 2-Methylbenzyl alcohol <=> 2-Methylbenzaldehyde. 2-Methylbenzyl alcohol + NAD+ <=> 2-Methylbenzaldehyde + NADH + H+ (R05348, EC 1.1.1.90). Catalysed by aryl-alcohol dehydrogenase: M6B22_10205.
6. 2-Methylbenzaldehyde <=> o-Toluate. 2-Methylbenzaldehyde + NADP+ + H2O <=> o-Toluate + NADPH + H+ (R05663, EC 1.2.1.28). Catalysed by benzaldehyde dehydrogenase (NAD): M6B22_19350.
7. New starting compound: m-Xylene <=> 3-Methylbenzyl alcohol. Reaction R05443.
8. 3-Methylbenzyl alcohol <=> 3-Methylbenzaldehyde. 3-Methylbenzyl alcohol + NAD+ <=> 3-Methylbenzaldehyde + NADH + H+ (R05347, EC 1.1.1.90). Catalysed by aryl-alcohol dehydrogenase: M6B22_10205.
9. 3-Methylbenzaldehyde <=> m-Methylbenzoate. 3-Methylbenzaldehyde + NADP+ + H2O <=> m-Methylbenzoate + NADPH + H+ (R05664, EC 1.2.1.28). Catalysed by benzaldehyde dehydrogenase (NAD): M6B22_19350.

Reaction sequence 12:
1. Nitrate <=> Nitrite. Nitrite + Acceptor + H2O <=> Nitrate + Reduced acceptor (R00798, EC 1.7.99.-). Catalysed by nitrate reductase / nitrite oxidoreductase, alpha subunit: M6B22_08035, M6B22_14940; nitrate reductase / nitrite oxidoreductase, beta subunit: narH (M6B22_08040); nitrate reductase gamma subunit: narI (M6B22_08050), narI (M6B22_14925).
2. Nitrite <=> Ammonia. Ammonia + 2 H2O + 6 Oxidized ferredoxin <=> Nitrite + 6 Reduced ferredoxin + 6 H+ (R00790, EC 1.7.7.1). Catalysed by ferredoxin-nitrite reductase: M6B22_03995. Alternatively: Ammonia + 3 NAD+ + 2 H2O <=> Nitrite + 3 NADH + 3 H+ (R00787, EC 1.7.1.4). Catalysed by nitrite reductase [NAD(P)H] small subunit: M6B22_06760. Alternatively: Ammonia + 3 NADP+ + 2 H2O <=> Nitrite + 3 NADPH + 3 H+ (R00789, EC 1.7.1.4). Catalysed by nitrite reductase [NAD(P)H] small subunit: M6B22_06760.

Reaction sequence 13 (genes listed for only part of it):
1. Sulfate <=> Adenylyl sulfate. ATP + Sulfate <=> Diphosphate + Adenylyl sulfate (R00529, EC 2.7.7.4). Catalysed by bifunctional enzyme CysN/CysC: cysN (M6B22_18560); sulfate adenylyltransferase subunit 2: cysD (M6B22_18565).
2. Adenylyl sulfate <=> 3'-Phosphoadenylyl sulfate. ATP + Adenylyl sulfate <=> ADP + 3'-Phosphoadenylyl sulfate (R00509, EC 2.7.1.25). Catalysed by bifunctional enzyme CysN/CysC: cysN.
3. 3'-Phosphoadenylyl sulfate <=> Sulfite. Thioredoxin + 3'-Phosphoadenylyl sulfate <=> Thioredoxin disulfide + Sulfite + Adenosine 3',5'-bisphosphate (R02021, EC 1.8.4.8). Catalysed by phosphoadenosine phosphosulfate reductase: M6B22_03990.
4. Sulfite <=> Hydrogen sulfide. Reaction R00858 or R00859.

Reaction sequence 14 (genes listed for only part of it):
1. Nitrate <=> Nitrite. Reaction R00798 (M6B22_08035, M6B22_14940, narH, narI), as in step 1 of reaction sequence 12.
2. Nitrite <=> Nitric oxide. Nitric oxide + H2O + Ferricytochrome c <=> Nitrite + Ferrocytochrome c + H+ (R00783, EC 1.7.2.1). Catalysed by nitrite reductase (NO-forming): M6B22_02830, M6B22_19760. Alternatively: Nitric oxide + H2O + Oxidized azurin <=> Nitrite + Reduced azurin + H+ (R00785, EC 1.7.2.1). Catalysed by nitrite reductase (NO-forming): M6B22_02830, M6B22_19760.
3. Nitric oxide <=> Nitrous oxide. Reaction R00294.
4. Nitrous oxide <=> Nitrogen. Reaction R02804.

Reaction sequence 15 (genes listed for only part of it):
1. D-Galacturonate <=> D-Tagaturonate (R01983, EC 5.3.1.12). Catalysed by glucuronate isomerase: uxaC (M6B22_08440).
2. D-Tagaturonate <=> D-Altronate. Reaction R02555.
3. D-Altronate <=> 2-Dehydro-3-deoxy-D-gluconate. Reaction R01540.
4. 2-Dehydro-3-deoxy-D-gluconate <=> 2-Dehydro-3-deoxy-6-phospho-D-gluconate. ATP + 2-Dehydro-3-deoxy-D-gluconate <=> ADP + 2-Dehydro-3-deoxy-6-phospho-D-gluconate (R01541, EC 2.7.1.45). Catalysed by 2-dehydro-3-deoxygluconokinase: M6B22_08475.
5. 2-Dehydro-3-deoxy-6-phospho-D-gluconate <=> Pyruvate + D-Glyceraldehyde 3-phosphate. Reaction R05605 (eda, M6B22_08450), as in step 4 of reaction sequence 2.

Reaction sequence 16 (genes listed for only part of it):
1. Toluene <=> Benzyl alcohol. Reaction R02550.
2. Benzyl alcohol <=> Benzaldehyde. Benzyl alcohol + NAD+ <=> Benzaldehyde + NADH + H+ (R01763, EC 1.1.1.90). Catalysed by aryl-alcohol dehydrogenase: M6B22_10205.
3. Benzaldehyde <=> Benzoate. Benzaldehyde + NAD+ + H2O <=> Benzoate + NADH + H+ (R01419, EC 1.2.1.28). Catalysed by benzaldehyde dehydrogenase (NAD): M6B22_19350.

Further reactions:
* Acetyl-CoA <=> Malonyl-CoA. ATP + Acetyl-CoA + HCO3- <=> ADP + Orthophosphate + Malonyl-CoA (R00742, EC 6.4.1.2). Catalysed by acetyl-CoA/propionyl-CoA/long-chain acyl-CoA carboxylase, biotin carboxylase, biotin carboxyl carrier protein: M6B22_07970; acetyl-CoA/propionyl-CoA carboxylase carboxyl transferase subunit: M6B22_18635.
* 3-Hydroxypropionyl-CoA <=> Propenoyl-CoA. 3-Hydroxypropionyl-CoA <=> Propenoyl-CoA + H2O (R03045, EC 4.2.1.17). Catalysed by enoyl-CoA hydratase: M6B22_03960, M6B22_16265; 3-hydroxyacyl-CoA dehydrogenase / enoyl-CoA hydratase / 3-hydroxybutyryl-CoA epimerase: M6B22_03430.
* Propanoyl-CoA <=> (S)-Methylmalonyl-CoA. ATP + Propanoyl-CoA + HCO3- <=> ADP + Orthophosphate + (S)-Methylmalonyl-CoA (R01859, EC 6.4.1.3). Catalysed by acetyl-CoA/propionyl-CoA/long-chain acyl-CoA carboxylase, biotin carboxylase, biotin carboxyl carrier protein: M6B22_07970; acetyl-CoA/propionyl-CoA carboxylase carboxyl transferase subunit: M6B22_18635; propionyl-CoA/long-chain acyl-CoA carboxylase carboxyl transferase subunit: M6B22_07895.
* (S)-Methylmalonyl-CoA <=> (R)-Methylmalonyl-CoA. (R)-Methylmalonyl-CoA <=> (S)-Methylmalonyl-CoA (R02765, EC 5.1.99.1). Catalysed by methylmalonyl-CoA/ethylmalonyl-CoA epimerase: mce (M6B22_19795).
* (R)-Methylmalonyl-CoA <=> Succinyl-CoA (R00833, EC 5.4.99.2). Catalysed by methylmalonyl-CoA mutase: scpA (M6B22_08065), M6B22_08070.
* Propanoyl-CoA <=> L-erythro-3-Methylmalyl-CoA. Propanoyl-CoA + Glyoxylate <=> L-erythro-3-Methylmalyl-CoA (R00934, EC 4.1.3.24). Catalysed by malyl-CoA/(S)-citramalyl-CoA lyase: M6B22_02735.
* (3S)-Citramalyl-CoA <=> Acetyl-CoA + Pyruvate (R00237, EC 4.1.3.25). Catalysed by malyl-CoA/(S)-citramalyl-CoA lyase: M6B22_02735.
* (2S)-Ethylmalonyl-CoA <=> (2R)-Ethylmalonyl-CoA (R09979, EC 5.1.99.1). Catalysed by methylmalonyl-CoA/ethylmalonyl-CoA epimerase: mce.
* (2R)-Ethylmalonyl-CoA <=> (2S)-Methylsuccinyl-CoA (R09292, EC 5.4.99.63). Catalysed by ethylmalonyl-CoA mutase: M6B22_19755.
* Oxaloacetate + Acetyl-CoA <=> Citrate. Citrate + CoA <=> Acetyl-CoA + H2O + Oxaloacetate (R00351, EC 2.3.3.1). Catalysed by citrate synthase: M6B22_00010, M6B22_14455.
* Isocitrate <=> Oxalosuccinate. Isocitrate + NADP+ <=> Oxalosuccinate + NADPH + H+ (R01899, EC 1.1.1.42). Catalysed by isocitrate dehydrogenase: M6B22_08295.
* Oxalosuccinate <=> 2-Oxoglutarate. Oxalosuccinate <=> 2-Oxoglutarate + CO2 (R00268, EC 1.1.1.42). Catalysed by isocitrate dehydrogenase: M6B22_08295.
* 2-Oxoglutarate <=> L-Glutamate. L-Glutamate + NADP+ + H2O <=> 2-Oxoglutarate + Ammonia + NADPH + H+ (R00248, EC 1.4.1.13, 1.4.1.4). Catalysed by glutamate dehydrogenase (NADP+): gdhA (M6B22_20755); glutamate synthase (NADPH) large chain: gltB (M6B22_03275); glutamate synthase (NADPH) small chain: M6B22_01155.
* trans-Cinnamate <=> cis-3-(3-Carboxyethenyl)-3,5-cyclohexadiene-1,2-diol. trans-Cinnamate + Oxygen + NADH + H+ <=> cis-3-(3-Carboxyethenyl)-3,5-cyclohexadiene-1,2-diol + NAD+ (R06783, EC 1.14.12.19). Catalysed by 3-phenylpropionate/trans-cinnamate dioxygenase ferredoxin reductase component: M6B22_05705, M6B22_18595.
* 5,10-Methylenetetrahydromethanopterin <=> 5-Methyl-5,6,7,8-tetrahydromethanopterin. 5,10-Methylenetetrahydromethanopterin + Reduced coenzyme F420 <=> 5-Methyl-5,6,7,8-tetrahydromethanopterin + Coenzyme F420 (R04464, EC 1.5.98.2). Catalysed by 5,10-methylenetetrahydromethanopterin reductase: M6B22_15170.
* 6-Hydroxypseudooxynicotine <=> 2,6-Dihydroxypseudooxynicotine. 6-Hydroxypseudooxynicotine + Acceptor + H2O <=> 2,6-Dihydroxypseudooxynicotine + Reduced acceptor (R07514, EC 1.5.99.14). Catalysed by 6-hydroxypseudooxynicotine dehydrogenase subunit alpha: M6B22_06840.
* Acetate <=> Acetyl phosphate. ATP + Acetate <=> ADP + Acetyl phosphate (R00315, EC 2.7.2.1). Catalysed by acetate kinase: M6B22_02645.
* Acetate <=> Acetyl-CoA. ATP + Acetate + CoA <=> AMP + Diphosphate + Acetyl-CoA (R00235, EC 6.2.1.1). Catalysed by acetyl-CoA synthetase: M6B22_17215, acs (M6B22_20900).
* 10-Formyltetrahydrofolate <=> 5,10-Methenyltetrahydrofolate. 5,10-Methenyltetrahydrofolate + H2O <=> 10-Formyltetrahydrofolate + H+ (R01655, EC 3.5.4.9). Catalysed by methylenetetrahydrofolate dehydrogenase (NADP+) / methenyltetrahydrofolate cyclohydrolase: M6B22_08315.
* 5,10-Methenyltetrahydrofolate <=> 5,10-Methylenetetrahydrofolate. 5,10-Methylenetetrahydrofolate + NADP+ <=> 5,10-Methenyltetrahydrofolate + NADPH (R01220, EC 1.5.1.5). Catalysed by methylenetetrahydrofolate dehydrogenase (NADP+) / methenyltetrahydrofolate cyclohydrolase: M6B22_08315.
* 5,10-Methylenetetrahydrofolate <=> 5-Methyltetrahydrofolate. 5-Methyltetrahydrofolate + NAD+ <=> 5,10-Methylenetetrahydrofolate + NADH + H+ (R07168, EC 1.5.1.54). Catalysed by methylenetetrahydrofolate reductase (NADH): metF (M6B22_19955).
* Maleamate <=> Maleic acid. Maleic acid + Ammonia <=> Maleamate + H2O (R03540, EC 3.5.1.107). Catalysed by maleamate amidohydrolase: M6B22_06135.
* Maleic acid <=> Fumarate (R01087, EC 5.2.1.1). Catalysed by maleate isomerase: M6B22_06115.
* (2R)-3-Sulfolactate <=> 3-Sulfopyruvate. (2R)-3-Sulfolactate + NAD+ <=> 3-Sulfopyruvate + NADH + H+ (R07136, EC 1.1.1.37). Catalysed by malate dehydrogenase: M6B22_08305.
* L-Aspartate <=> 4-Phospho-L-aspartate. ATP + L-Aspartate <=> ADP + 4-Phospho-L-aspartate (R00480, EC 2.7.2.4). Catalysed by aspartate kinase: M6B22_10895.
* 4-Phospho-L-aspartate <=> L-Aspartate 4-semialdehyde. L-Aspartate 4-semialdehyde + Orthophosphate + NADP+ <=> 4-Phospho-L-aspartate + NADPH + H+ (R02291, EC 1.2.1.11). Catalysed by aspartate-semialdehyde dehydrogenase: M6B22_10890.
* p-Cumate <=> cis-2,3-Dihydroxy-2,3-dihydro-p-cumate. p-Cumate + Oxygen + NADH + H+ <=> cis-2,3-Dihydroxy-2,3-dihydro-p-cumate + NAD+ (R05247, EC 1.14.12.25). Catalysed by p-cumate 2,3-dioxygenase subunit alpha: M6B22_10275; p-cumate 2,3-dioxygenase subunit beta: M6B22_10270.
* 2,3-Dihydroxy-p-cumate <=> 2-Hydroxy-3-carboxy-6-oxo-7-methylocta-2,4-dienoate. 2,3-Dihydroxy-p-cumate + Oxygen <=> 2-Hydroxy-3-carboxy-6-oxo-7-methylocta-2,4-dienoate (R05248, EC 1.13.11.-). Catalysed by 2,3-dihydroxy-p-cumate/2,3-dihydroxybenzoate 3,4-dioxygenase: M6B22_10265.
* 3-Oxopropanoate <=> Acetyl-CoA. 3-Oxopropanoate + CoA + NAD+ <=> Acetyl-CoA + CO2 + NADH + H+ (R00705, EC 1.2.1.18, 1.2.1.27). Catalysed by malonate-semialdehyde dehydrogenase (acetylating) / methylmalonate-semialdehyde dehydrogenase: M6B22_04700.
* 3-Oxopropanoate <=> Acetyl-CoA. 3-Oxopropanoate + CoA + NADP+ <=> Acetyl-CoA + CO2 + NADPH + H+ (R00706, EC 1.2.1.18). Catalysed by malonate-semialdehyde dehydrogenase (acetylating) / methylmalonate-semialdehyde dehydrogenase: M6B22_04700.
* D-Fructose 6-phosphate <=> D-Fructose 1,6-bisphosphate. ATP + D-Fructose 6-phosphate <=> ADP + D-Fructose 1,6-bisphosphate (R00756, EC 2.7.1.11). Catalysed by ATP-dependent phosphofructokinase / diphosphate-dependent phosphofructokinase: M6B22_04110.
* 2-Oxo-2,3-dihydrofuran-5-acetate <=> 3-Oxoadipate. 2-Oxo-2,3-dihydrofuran-5-acetate + H2O <=> 3-Oxoadipate (R02991, EC 3.1.1.24). Catalysed by 3-oxoadipate enol-lactonase / 4-carboxymuconolactone decarboxylase: pcaC (M6B22_19315).
* N(alpha)-Acetyl-L-2,4-diaminobutyrate <=> L-2,4-Diaminobutanoate. N(alpha)-Acetyl-L-2,4-diaminobutyrate + H2O <=> L-2,4-Diaminobutanoate + Acetate (R09801, EC 3.5.1.125). Catalysed by N2-acetyl-L-2,4-diaminobutanoate deacetylase: M6B22_05880.
* Nitrate <=> Nitrite. Nitrate + Hydroquinone <=> Nitrite + Quinone + H2O (R09497, EC 1.7.5.1). Catalysed by nitrate reductase / nitrite oxidoreductase, alpha subunit: M6B22_08035, M6B22_14940; nitrate reductase / nitrite oxidoreductase, beta subunit: narH; nitrate reductase gamma subunit: narI.
* Thiosulfate <=> Tetrathionate. 2 Thiosulfate + Decylubiquinone <=> Tetrathionate + Decylubiquinol (R07177, EC 1.8.5.2). Catalysed by thiosulfate dehydrogenase (quinone) large subunit: M6B22_04530, M6B22_05515.

Name of this pathway: Microbial metabolism in diverse environments - Jatrophihabitans cynanchi
KEGG pathway jcy01120
Class: Pathway map
